One subsystem of ecModel_batch (SysBioChalmers/EnzymeConstrained_humanModels), a genome-scale metabolic model of Homo sapiens: 1174 reactions (part 3 of 4).

737. Exchange of 1-Octadeca-Trienoylglycerophosphocholine, Sn1-Lpc (18:3, Delta 9, 12, 15)
   1-Octadeca-Trienoylglycerophosphocholine, Sn1-Lpc (18:3, Delta 9, 12, 15) [extracellular] -> 1-Octadeca-Trienoylglycerophosphocholine, Sn1-Lpc (18:3, Delta 9, 12, 15) [boundary]

738. Exchange of 1-Octadeca-Trienoylglycerophosphocholine, Sn1-Lpc (18:3, Delta 9, 12, 15) (reversible)
   1-Octadeca-Trienoylglycerophosphocholine, Sn1-Lpc (18:3, Delta 9, 12, 15) [boundary] -> 1-Octadeca-Trienoylglycerophosphocholine, Sn1-Lpc (18:3, Delta 9, 12, 15) [extracellular]

739. Exchange of 1-Octadeca-Trienoylglycerophosphocholine, Sn1-Lpc (18:3, Delta 6, 9, 12)
   1-Octadeca-Trienoylglycerophosphocholine, Sn1-Lpc (18:3, Delta 6, 9, 12) [extracellular] -> 1-Octadeca-Trienoylglycerophosphocholine, Sn1-Lpc (18:3, Delta 6, 9, 12) [boundary]

740. Exchange of 1-Octadeca-Trienoylglycerophosphocholine, Sn1-Lpc (18:3, Delta 6, 9, 12) (reversible)
   1-Octadeca-Trienoylglycerophosphocholine, Sn1-Lpc (18:3, Delta 6, 9, 12) [boundary] -> 1-Octadeca-Trienoylglycerophosphocholine, Sn1-Lpc (18:3, Delta 6, 9, 12) [extracellular]

741. Exchange of 1-NoNADecanoylglycerophosphocholine, Sn1-Lpc (19:0)
   1-Nonadecanoylglycerophosphocholine, Sn1-Lpc (19:0) [extracellular] -> 1-Nonadecanoylglycerophosphocholine, Sn1-Lpc (19:0) [boundary]

742. Exchange of 1-NoNADecanoylglycerophosphocholine, Sn1-Lpc (19:0) (reversible)
   1-Nonadecanoylglycerophosphocholine, Sn1-Lpc (19:0) [boundary] -> 1-Nonadecanoylglycerophosphocholine, Sn1-Lpc (19:0) [extracellular]

743. Exchange of 1-Eicosenoylglycerophosphocholine (Delta 11) , Sn1-Lpc (20:1)
   1-Eicosenoylglycerophosphocholine (Delta 11) ,Sn1-Lpc (20:1) [extracellular] -> 1-Eicosenoylglycerophosphocholine (Delta 11) ,Sn1-Lpc (20:1) [boundary]

744. Exchange of 1-Eicosenoylglycerophosphocholine (Delta 11) , Sn1-Lpc (20:1) (reversible)
   1-Eicosenoylglycerophosphocholine (Delta 11) ,Sn1-Lpc (20:1) [boundary] -> 1-Eicosenoylglycerophosphocholine (Delta 11) ,Sn1-Lpc (20:1) [extracellular]

745. Exchange of 1-Dihomo-Linolenoylglycerophosphocholine (20:3, Delta 8, 11, 14), Lysopc A C20:3
   1-Dihomo-Linolenoylglycerophosphocholine (20:3, Delta 8, 11, 14), Lysopc A C20:3 [extracellular] -> 1-Dihomo-Linolenoylglycerophosphocholine (20:3, Delta 8, 11, 14), Lysopc A C20:3 [boundary]

746. Exchange of 1-Dihomo-Linolenoylglycerophosphocholine (20:3, Delta 8, 11, 14), Lysopc A C20:3 (reversible)
   1-Dihomo-Linolenoylglycerophosphocholine (20:3, Delta 8, 11, 14), Lysopc A C20:3 [boundary] -> 1-Dihomo-Linolenoylglycerophosphocholine (20:3, Delta 8, 11, 14), Lysopc A C20:3 [extracellular]

747. Exchange of 1-Eicosatetraenoylglycerophosphocholine (Delta 8, 11, 14, 17), Sn1-Lpc (20:4)
   1-Eicosatetraenoylglycerophosphocholine (Delta 8, 11, 14, 17), Sn1-Lpc (20:4) [extracellular] -> 1-Eicosatetraenoylglycerophosphocholine (Delta 8, 11, 14, 17), Sn1-Lpc (20:4) [boundary]

748. Exchange of 1-Eicosatetraenoylglycerophosphocholine (Delta 8, 11, 14, 17), Sn1-Lpc (20:4) (reversible)
   1-Eicosatetraenoylglycerophosphocholine (Delta 8, 11, 14, 17), Sn1-Lpc (20:4) [boundary] -> 1-Eicosatetraenoylglycerophosphocholine (Delta 8, 11, 14, 17), Sn1-Lpc (20:4) [extracellular]

749. Exchange of 1-Eicosapentenoylglycerophosphocholine (Delta 5, 8, 11, 14, 17), Sn1-Lpc (20:5)
   1-Eicosapentenoylglycerophosphocholine (Delta 5, 8, 11, 14, 17), Sn1-Lpc (20:5) [extracellular] -> 1-Eicosapentenoylglycerophosphocholine (Delta 5, 8, 11, 14, 17), Sn1-Lpc (20:5) [boundary]

750. Exchange of 1-Eicosapentenoylglycerophosphocholine (Delta 5, 8, 11, 14, 17), Sn1-Lpc (20:5) (reversible)
   1-Eicosapentenoylglycerophosphocholine (Delta 5, 8, 11, 14, 17), Sn1-Lpc (20:5) [boundary] -> 1-Eicosapentenoylglycerophosphocholine (Delta 5, 8, 11, 14, 17), Sn1-Lpc (20:5) [extracellular]

751. Exchange of 1-Docosatetraenoylglycerophosphocholine (Delta 7, 10, 13, 16), Sn1-Lpc (22:4)
   1-Docosatetraenoylglycerophosphocholine (Delta 7, 10, 13, 16), Sn1-Lpc (22:4) [extracellular] -> 1-Docosatetraenoylglycerophosphocholine (Delta 7, 10, 13, 16), Sn1-Lpc (22:4) [boundary]

752. Exchange of 1-Docosatetraenoylglycerophosphocholine (Delta 7, 10, 13, 16), Sn1-Lpc (22:4) (reversible)
   1-Docosatetraenoylglycerophosphocholine (Delta 7, 10, 13, 16), Sn1-Lpc (22:4) [boundary] -> 1-Docosatetraenoylglycerophosphocholine (Delta 7, 10, 13, 16), Sn1-Lpc (22:4) [extracellular]

753. Exchange of 1-Docosapentenoylglycerophosphocholine (Delta 7, 10, 13, 16, 19), Sn1-Lpc (22:5)-W3
   1-Docosapentenoylglycerophosphocholine (Delta 7, 10, 13, 16, 19), Sn1-Lpc (22:5)-W3 [extracellular] -> 1-Docosapentenoylglycerophosphocholine (Delta 7, 10, 13, 16, 19), Sn1-Lpc (22:5)-W3 [boundary]

754. Exchange of 1-Docosapentenoylglycerophosphocholine (Delta 7, 10, 13, 16, 19), Sn1-Lpc (22:5)-W3 (reversible)
   1-Docosapentenoylglycerophosphocholine (Delta 7, 10, 13, 16, 19), Sn1-Lpc (22:5)-W3 [boundary] -> 1-Docosapentenoylglycerophosphocholine (Delta 7, 10, 13, 16, 19), Sn1-Lpc (22:5)-W3 [extracellular]

755. Exchange of 1-Docosapentenoylglycerophosphocholine (Delta 4, 7, 10, 13, 16), Sn1-Lpc (22:5)-W6
   1-Docosapentenoylglycerophosphocholine (Delta 4, 7, 10, 13, 16), Sn1-Lpc (22:5)-W6 [extracellular] -> 1-Docosapentenoylglycerophosphocholine (Delta 4, 7, 10, 13, 16), Sn1-Lpc (22:5)-W6 [boundary]

756. Exchange of 1-Docosapentenoylglycerophosphocholine (Delta 4, 7, 10, 13, 16), Sn1-Lpc (22:5)-W6 (reversible)
   1-Docosapentenoylglycerophosphocholine (Delta 4, 7, 10, 13, 16), Sn1-Lpc (22:5)-W6 [boundary] -> 1-Docosapentenoylglycerophosphocholine (Delta 4, 7, 10, 13, 16), Sn1-Lpc (22:5)-W6 [extracellular]

757. Exchange of 1-Docosahexenoylglycerophosphocholine (Delta 4, 7, 10, 13, 16, 19), Sn1-Lpc (22:6)
   1-Docosahexenoylglycerophosphocholine (Delta 4, 7, 10, 13, 16, 19), Sn1-Lpc (22:6) [extracellular] -> 1-Docosahexenoylglycerophosphocholine (Delta 4, 7, 10, 13, 16, 19), Sn1-Lpc (22:6) [boundary]

758. Exchange of 1-Docosahexenoylglycerophosphocholine (Delta 4, 7, 10, 13, 16, 19), Sn1-Lpc (22:6) (reversible)
   1-Docosahexenoylglycerophosphocholine (Delta 4, 7, 10, 13, 16, 19), Sn1-Lpc (22:6) [boundary] -> 1-Docosahexenoylglycerophosphocholine (Delta 4, 7, 10, 13, 16, 19), Sn1-Lpc (22:6) [extracellular]

759. Exchange of 1-Lignocericylglycerophosphocholine (24:0), Lysopc A C24
   1-Lignocericylglycerophosphocholine (24:0), Lysopc A C24 [extracellular] -> 1-Lignocericylglycerophosphocholine (24:0), Lysopc A C24 [boundary]

760. Exchange of 1-Lignocericylglycerophosphocholine (24:0), Lysopc A C24 (reversible)
   1-Lignocericylglycerophosphocholine (24:0), Lysopc A C24 [boundary] -> 1-Lignocericylglycerophosphocholine (24:0), Lysopc A C24 [extracellular]

761. Exchange of 1-Oleoylglycerophosphocholine (Delta 9)
   1-Oleoylglycerophosphocholine (Delta 9) [extracellular] -> 1-Oleoylglycerophosphocholine (Delta 9) [boundary]

762. Exchange of 1-Oleoylglycerophosphocholine (Delta 9) (reversible)
   1-Oleoylglycerophosphocholine (Delta 9) [boundary] -> 1-Oleoylglycerophosphocholine (Delta 9) [extracellular]

763. Exchange of 1-Palmitoylglycerophosphocholine
   1-Palmitoylglycerophosphocholine [extracellular] -> 1-Palmitoylglycerophosphocholine [boundary]

764. Exchange of 1-Palmitoylglycerophosphocholine (reversible)
   1-Palmitoylglycerophosphocholine [boundary] -> 1-Palmitoylglycerophosphocholine [extracellular]

765. Exchange of 1-Palmitoleoylglycerophosphocholine (Delta 9)
   1-Palmitoleoylglycerophosphocholine (Delta 9) [extracellular] -> 1-Palmitoleoylglycerophosphocholine (Delta 9) [boundary]

766. Exchange of 1-Palmitoleoylglycerophosphocholine (Delta 9) (reversible)
   1-Palmitoleoylglycerophosphocholine (Delta 9) [boundary] -> 1-Palmitoleoylglycerophosphocholine (Delta 9) [extracellular]

767. Exchange of 1-Stearoylglycerophosphocholine
   1-Stearoylglycerophosphocholine [extracellular] -> 1-Stearoylglycerophosphocholine [boundary]

768. Exchange of 1-Stearoylglycerophosphocholine (reversible)
   1-Stearoylglycerophosphocholine [boundary] -> 1-Stearoylglycerophosphocholine [extracellular]

769. Exchange of Erythro-5-Hydroxy-L-Lysinium
   L-hydroxylysine [extracellular] -> L-hydroxylysine [boundary]

770. Exchange of Erythro-5-Hydroxy-L-Lysinium (reversible)
   L-hydroxylysine [boundary] -> L-hydroxylysine [extracellular]

771. Exchange of 1-Didecanoylglycerophosphoethanolamine (C12:0 Pe)
   1-Didecanoylglycerophosphoethanolamine (C12:0 Pe) [extracellular] -> 1-Didecanoylglycerophosphoethanolamine (C12:0 Pe) [boundary]

772. Exchange of 1-Didecanoylglycerophosphoethanolamine (C12:0 Pe) (reversible)
   1-Didecanoylglycerophosphoethanolamine (C12:0 Pe) [boundary] -> 1-Didecanoylglycerophosphoethanolamine (C12:0 Pe) [extracellular]

773. Exchange of 1-Tridecanoylglycerophosphoethanolamine (C13:0 Pe)
   1-Tridecanoylglycerophosphoethanolamine (C13:0 Pe) [extracellular] -> 1-Tridecanoylglycerophosphoethanolamine (C13:0 Pe) [boundary]

774. Exchange of 1-Tridecanoylglycerophosphoethanolamine (C13:0 Pe) (reversible)
   1-Tridecanoylglycerophosphoethanolamine (C13:0 Pe) [boundary] -> 1-Tridecanoylglycerophosphoethanolamine (C13:0 Pe) [extracellular]

775. Exchange of 1-Myristoylglycerophosphoethanolamine (C14:0 Pe)
   1-Myristoylglycerophosphoethanolamine (C14:0 Pe) [extracellular] -> 1-Myristoylglycerophosphoethanolamine (C14:0 Pe) [boundary]

776. Exchange of 1-Myristoylglycerophosphoethanolamine (C14:0 Pe) (reversible)
   1-Myristoylglycerophosphoethanolamine (C14:0 Pe) [boundary] -> 1-Myristoylglycerophosphoethanolamine (C14:0 Pe) [extracellular]

777. Exchange of 1-Pentadecanoylglycerophosphoethanolamine (C15:0 Pe)
   1-Pentadecanoylglycerophosphoethanolamine (C15:0 Pe) [extracellular] -> 1-Pentadecanoylglycerophosphoethanolamine (C15:0 Pe) [boundary]

778. Exchange of 1-Pentadecanoylglycerophosphoethanolamine (C15:0 Pe) (reversible)
   1-Pentadecanoylglycerophosphoethanolamine (C15:0 Pe) [boundary] -> 1-Pentadecanoylglycerophosphoethanolamine (C15:0 Pe) [extracellular]

779. Exchange of 1-Hexadecenoylglycerophosphoethanolamine (C16:1 Pe, Delta 9)
   1-Hexadecenoylglycerophosphoethanolamine (C16:1 Pe, Delta 9) [extracellular] -> 1-Hexadecenoylglycerophosphoethanolamine (C16:1 Pe, Delta 9) [boundary]

780. Exchange of 1-Hexadecenoylglycerophosphoethanolamine (C16:1 Pe, Delta 9) (reversible)
   1-Hexadecenoylglycerophosphoethanolamine (C16:1 Pe, Delta 9) [boundary] -> 1-Hexadecenoylglycerophosphoethanolamine (C16:1 Pe, Delta 9) [extracellular]

781. Exchange of 1-Heptadecanoylglycerophosphoethanolamine (C17:0 Pe)
   1-Heptadecanoylglycerophosphoethanolamine (C17:0 Pe) [extracellular] -> 1-Heptadecanoylglycerophosphoethanolamine (C17:0 Pe) [boundary]

782. Exchange of 1-Heptadecanoylglycerophosphoethanolamine (C17:0 Pe) (reversible)
   1-Heptadecanoylglycerophosphoethanolamine (C17:0 Pe) [boundary] -> 1-Heptadecanoylglycerophosphoethanolamine (C17:0 Pe) [extracellular]

783. Exchange of 1-Eicosatrienoylglycerophosphoethanolamine (Delta 11, 14, 17), Lpe (20:3)
   1-Eicosatrienoylglycerophosphoethanolamine (Delta 11, 14, 17), Lpe (20:3) [extracellular] -> 1-Eicosatrienoylglycerophosphoethanolamine (Delta 11, 14, 17), Lpe (20:3) [boundary]

784. Exchange of 1-Eicosatrienoylglycerophosphoethanolamine (Delta 11, 14, 17), Lpe (20:3) (reversible)
   1-Eicosatrienoylglycerophosphoethanolamine (Delta 11, 14, 17), Lpe (20:3) [boundary] -> 1-Eicosatrienoylglycerophosphoethanolamine (Delta 11, 14, 17), Lpe (20:3) [extracellular]

785. Exchange of 1-Docosahexenoylglyceroethanolamine (Delta 4, 7, 10, 13, 16, 19), Lpe (22:6)
   1-Docosahexenoylglyceroethanolamine (Delta 4, 7, 10, 13, 16, 19), Lpe (22:6) [extracellular] -> 1-Docosahexenoylglyceroethanolamine (Delta 4, 7, 10, 13, 16, 19), Lpe (22:6) [boundary]

786. Exchange of 1-Docosahexenoylglyceroethanolamine (Delta 4, 7, 10, 13, 16, 19), Lpe (22:6) (reversible)
   1-Docosahexenoylglyceroethanolamine (Delta 4, 7, 10, 13, 16, 19), Lpe (22:6) [boundary] -> 1-Docosahexenoylglyceroethanolamine (Delta 4, 7, 10, 13, 16, 19), Lpe (22:6) [extracellular]

787. Exchange of 2-Linoleoylglycerophosphoethanolamine
   2-Linoleoylglycerophosphoethanolamine [extracellular] -> 2-Linoleoylglycerophosphoethanolamine [boundary]

788. Exchange of 2-Linoleoylglycerophosphoethanolamine (reversible)
   2-Linoleoylglycerophosphoethanolamine [boundary] -> 2-Linoleoylglycerophosphoethanolamine [extracellular]

789. Exchange of 1-Arachidonoyl-Sn-Glycero-3-Phosphoethanolamine
   1-Arachidonoyl-Sn-Glycero-3-Phosphoethanolamine [extracellular] -> 1-Arachidonoyl-Sn-Glycero-3-Phosphoethanolamine [boundary]

790. Exchange of 1-Arachidonoyl-Sn-Glycero-3-Phosphoethanolamine (reversible)
   1-Arachidonoyl-Sn-Glycero-3-Phosphoethanolamine [boundary] -> 1-Arachidonoyl-Sn-Glycero-3-Phosphoethanolamine [extracellular]

791. Exchange of 1-Dihomo-Linolenoylglycerophosphoethanolamine (20:3, Delta 8, 11, 14)
   1-Dihomo-Linolenoylglycerophosphoethanolamine (20:3, Delta 8, 11, 14) [extracellular] -> 1-Dihomo-Linolenoylglycerophosphoethanolamine (20:3, Delta 8, 11, 14) [boundary]

792. Exchange of 1-Dihomo-Linolenoylglycerophosphoethanolamine (20:3, Delta 8, 11, 14) (reversible)
   1-Dihomo-Linolenoylglycerophosphoethanolamine (20:3, Delta 8, 11, 14) [boundary] -> 1-Dihomo-Linolenoylglycerophosphoethanolamine (20:3, Delta 8, 11, 14) [extracellular]

793. Exchange of 1-Linoleoylglycerophosphoethanolamine (Delta 9, 12)
   1-Linoleoylglycerophosphoethanolamine (Delta 9,12) [extracellular] -> 1-Linoleoylglycerophosphoethanolamine (Delta 9,12) [boundary]

794. Exchange of 1-Linoleoylglycerophosphoethanolamine (Delta 9, 12) (reversible)
   1-Linoleoylglycerophosphoethanolamine (Delta 9,12) [boundary] -> 1-Linoleoylglycerophosphoethanolamine (Delta 9,12) [extracellular]

795. Exchange of 1-Oleoylglycerophosphoethanolamine (Delta 9)
   1-Oleoylglycerophosphoethanolamine (Delta 9) [extracellular] -> 1-Oleoylglycerophosphoethanolamine (Delta 9) [boundary]

796. Exchange of 1-Oleoylglycerophosphoethanolamine (Delta 9) (reversible)
   1-Oleoylglycerophosphoethanolamine (Delta 9) [boundary] -> 1-Oleoylglycerophosphoethanolamine (Delta 9) [extracellular]

797. Exchange of 1-Palmitoylglycerophosphoethanolamine
   1-Palmitoylglycerophosphoethanolamine [extracellular] -> 1-Palmitoylglycerophosphoethanolamine [boundary]

798. Exchange of 1-Palmitoylglycerophosphoethanolamine (reversible)
   1-Palmitoylglycerophosphoethanolamine [boundary] -> 1-Palmitoylglycerophosphoethanolamine [extracellular]

799. Exchange of 1-Stearoylglycerophosphoethanolamine
   1-Stearoylglycerophosphoethanolamine [extracellular] -> 1-Stearoylglycerophosphoethanolamine [boundary]

800. Exchange of 1-Stearoylglycerophosphoethanolamine (reversible)
   1-Stearoylglycerophosphoethanolamine [boundary] -> 1-Stearoylglycerophosphoethanolamine [extracellular]

801. Exchange of Sphingomyelin (D18:0/24:1)
   Sm (D18:0/24:1), Sphingomyelin [extracellular] -> Sm (D18:0/24:1), Sphingomyelin [boundary]

802. Exchange of Sphingomyelin (D18:0/24:1) (reversible)
   Sm (D18:0/24:1), Sphingomyelin [boundary] -> Sm (D18:0/24:1), Sphingomyelin [extracellular]

803. Exchange of Sphingomyelin (D18:1/14:0)
   Sm (D18:1/14:0), Sphingomyelin [extracellular] -> Sm (D18:1/14:0), Sphingomyelin [boundary]

804. Exchange of Sphingomyelin (D18:1/14:0) (reversible)
   Sm (D18:1/14:0), Sphingomyelin [boundary] -> Sm (D18:1/14:0), Sphingomyelin [extracellular]

805. Exchange of Sphingomyelin (D18:1/15:0)
   Sm (D18:1/15:0), Sphingomyelin [extracellular] -> Sm (D18:1/15:0), Sphingomyelin [boundary]

806. Exchange of Sphingomyelin (D18:1/15:0) (reversible)
   Sm (D18:1/15:0), Sphingomyelin [boundary] -> Sm (D18:1/15:0), Sphingomyelin [extracellular]

807. Exchange of Sphingomyelin (D18:1/16:0)
   Sm (D18:1/16:0), Sphingomyelin [extracellular] -> Sm (D18:1/16:0), Sphingomyelin [boundary]

808. Exchange of Sphingomyelin (D18:1/16:0) (reversible)
   Sm (D18:1/16:0), Sphingomyelin [boundary] -> Sm (D18:1/16:0), Sphingomyelin [extracellular]

809. Exchange of Sphingomyelin (D18:1/16:1)
   Sm (D18:1/16:1), Sphingomyelin [extracellular] -> Sm (D18:1/16:1), Sphingomyelin [boundary]

810. Exchange of Sphingomyelin (D18:1/16:1) (reversible)
   Sm (D18:1/16:1), Sphingomyelin [boundary] -> Sm (D18:1/16:1), Sphingomyelin [extracellular]

811. Exchange of Sphingomyelin (D18:1/17:0)
   Sm (D18:1/17:0), Sphingomyelin [extracellular] -> Sm (D18:1/17:0), Sphingomyelin [boundary]

812. Exchange of Sphingomyelin (D18:1/17:0) (reversible)
   Sm (D18:1/17:0), Sphingomyelin [boundary] -> Sm (D18:1/17:0), Sphingomyelin [extracellular]

813. Exchange of Sphingomyelin (D18:1/18:0)
   Sm (D18:1/18:0), Sphingomyelin [extracellular] -> Sm (D18:1/18:0), Sphingomyelin [boundary]

814. Exchange of Sphingomyelin (D18:1/18:0) (reversible)
   Sm (D18:1/18:0), Sphingomyelin [boundary] -> Sm (D18:1/18:0), Sphingomyelin [extracellular]

815. Exchange of Sphingomyelin (D18:1/18:1)
   Sm (D18:1/18:1), Sphingomyelin [extracellular] -> Sm (D18:1/18:1), Sphingomyelin [boundary]

816. Exchange of Sphingomyelin (D18:1/18:1) (reversible)
   Sm (D18:1/18:1), Sphingomyelin [boundary] -> Sm (D18:1/18:1), Sphingomyelin [extracellular]

817. Exchange of Sphingomyelin (D18:1/20:0)
   Sm (D18:1/20:0), Sphingomyelin [extracellular] -> Sm (D18:1/20:0), Sphingomyelin [boundary]

818. Exchange of Sphingomyelin (D18:1/20:0) (reversible)
   Sm (D18:1/20:0), Sphingomyelin [boundary] -> Sm (D18:1/20:0), Sphingomyelin [extracellular]

819. Exchange of Sphingomyelin (D18:1/20:1)
   Sm (D18:1/20:1), Sphingomyelin [extracellular] -> Sm (D18:1/20:1), Sphingomyelin [boundary]

820. Exchange of Sphingomyelin (D18:1/20:1) (reversible)
   Sm (D18:1/20:1), Sphingomyelin [boundary] -> Sm (D18:1/20:1), Sphingomyelin [extracellular]

821. Exchange of Sphingomyelin (D18:1/21:0)
   Sm (D18:1/21:0), Sphingomyelin [extracellular] -> Sm (D18:1/21:0), Sphingomyelin [boundary]

822. Exchange of Sphingomyelin (D18:1/21:0) (reversible)
   Sm (D18:1/21:0), Sphingomyelin [boundary] -> Sm (D18:1/21:0), Sphingomyelin [extracellular]

823. Exchange of Sphingomyelin (D18:1/22:0)
   Sm (D18:1/22:0), Sphingomyelin [extracellular] -> Sm (D18:1/22:0), Sphingomyelin [boundary]

824. Exchange of Sphingomyelin (D18:1/22:0) (reversible)
   Sm (D18:1/22:0), Sphingomyelin [boundary] -> Sm (D18:1/22:0), Sphingomyelin [extracellular]

825. Exchange of Sphingomyelin (D18:1/22:1)
   Sm (D18:1/22:1), Sphingomyelin [extracellular] -> Sm (D18:1/22:1), Sphingomyelin [boundary]

826. Exchange of Sphingomyelin (D18:1/22:1) (reversible)
   Sm (D18:1/22:1), Sphingomyelin [boundary] -> Sm (D18:1/22:1), Sphingomyelin [extracellular]

827. Exchange of Sphingomyelin (D18:1/23:0)
   Sm (D18:1/23:0), Sphingomyelin [extracellular] -> Sm (D18:1/23:0), Sphingomyelin [boundary]

828. Exchange of Sphingomyelin (D18:1/23:0) (reversible)
   Sm (D18:1/23:0), Sphingomyelin [boundary] -> Sm (D18:1/23:0), Sphingomyelin [extracellular]

829. Exchange of Sphingomyelin (D18:0/24:0)
   Sm (D18:0/24:0), Sphingomyelin [extracellular] -> Sm (D18:0/24:0), Sphingomyelin [boundary]

830. Exchange of Sphingomyelin (D18:0/24:0) (reversible)
   Sm (D18:0/24:0), Sphingomyelin [boundary] -> Sm (D18:0/24:0), Sphingomyelin [extracellular]

831. Exchange of Sphingomyelin (D18:0/25:0)
   Sm (D18:0/25:0), Sphingomyelin [extracellular] -> Sm (D18:0/25:0), Sphingomyelin [boundary]

832. Exchange of Sphingomyelin (D18:0/25:0) (reversible)
   Sm (D18:0/25:0), Sphingomyelin [boundary] -> Sm (D18:0/25:0), Sphingomyelin [extracellular]

833. Exchange of 1-Vaccenoyl-Cholesterol, Cholesterol-Ester (18:1, Delta 11)
   1-Vaccenoyl-Cholesterol, Cholesterol-Ester (18:1, Delta 11) [extracellular] -> 1-Vaccenoyl-Cholesterol, Cholesterol-Ester (18:1, Delta 11) [boundary]

834. Exchange of 1-Vaccenoyl-Cholesterol, Cholesterol-Ester (18:1, Delta 11) (reversible)
   1-Vaccenoyl-Cholesterol, Cholesterol-Ester (18:1, Delta 11) [boundary] -> 1-Vaccenoyl-Cholesterol, Cholesterol-Ester (18:1, Delta 11) [extracellular]

835. Exchange of 1-Linoleoyl-Cholesterol, Cholesterol-Ester (18:2, Delta 9, 12)
   1-Linoleoyl-Cholesterol, Cholesterol-Ester (18:2, Delta 9, 12) [extracellular] -> 1-Linoleoyl-Cholesterol, Cholesterol-Ester (18:2, Delta 9, 12) [boundary]

836. Exchange of 1-Linoleoyl-Cholesterol, Cholesterol-Ester (18:2, Delta 9, 12) (reversible)
   1-Linoleoyl-Cholesterol, Cholesterol-Ester (18:2, Delta 9, 12) [boundary] -> 1-Linoleoyl-Cholesterol, Cholesterol-Ester (18:2, Delta 9, 12) [extracellular]

837. Exchange of 1-Gamma-Linolenoyl-Cholesterol, Cholesterol-Ester (18:3, Delta 6, 9, 12)
   1-Gamma-Linolenoyl-Cholesterol, Cholesterol-Ester (18:3, Delta 6, 9, 12) [extracellular] -> 1-Gamma-Linolenoyl-Cholesterol, Cholesterol-Ester (18:3, Delta 6, 9, 12) [boundary]

838. Exchange of 1-Gamma-Linolenoyl-Cholesterol, Cholesterol-Ester (18:3, Delta 6, 9, 12) (reversible)
   1-Gamma-Linolenoyl-Cholesterol, Cholesterol-Ester (18:3, Delta 6, 9, 12) [boundary] -> 1-Gamma-Linolenoyl-Cholesterol, Cholesterol-Ester (18:3, Delta 6, 9, 12) [extracellular]

839. Exchange of Cholesteryl Arachidonate, Cholesterol-Ester (20:4, Delta 5, 8, 11, 14)
   Cholesteryl Arachidonate, Cholesterol-Ester (20:4, Delta 5,8,11,14) [extracellular] -> Cholesteryl Arachidonate, Cholesterol-Ester (20:4, Delta 5,8,11,14) [boundary]

840. Exchange of Cholesteryl Arachidonate, Cholesterol-Ester (20:4, Delta 5, 8, 11, 14) (reversible)
   Cholesteryl Arachidonate, Cholesterol-Ester (20:4, Delta 5,8,11,14) [boundary] -> Cholesteryl Arachidonate, Cholesterol-Ester (20:4, Delta 5,8,11,14) [extracellular]

841. Exchange of 1-Timnodnoyl-Cholesterol, Cholesterol-Ester (20:5, Delta 5, 8, 11, 14, 17)
   1-Timnodnoyl-Cholesterol, Cholesterol-Ester (20:5, Delta 5,8,11,14,17) [extracellular] -> 1-Timnodnoyl-Cholesterol, Cholesterol-Ester (20:5, Delta 5,8,11,14,17) [boundary]

842. Exchange of 1-Timnodnoyl-Cholesterol, Cholesterol-Ester (20:5, Delta 5, 8, 11, 14, 17) (reversible)
   1-Timnodnoyl-Cholesterol, Cholesterol-Ester (20:5, Delta 5,8,11,14,17) [boundary] -> 1-Timnodnoyl-Cholesterol, Cholesterol-Ester (20:5, Delta 5,8,11,14,17) [extracellular]

843. Exchange of Cholesteryl Docosahexanoate, Cholesterol-Ester (22:6, Delta 4, 7, 10, 13, 16, 19)
   Cholesteryl Docosahexanoate, Cholesterol-Ester (22:6, Delta 4,7,10,13,16,19) [extracellular] -> Cholesteryl Docosahexanoate, Cholesterol-Ester (22:6, Delta 4,7,10,13,16,19) [boundary]

844. Exchange of Cholesteryl Docosahexanoate, Cholesterol-Ester (22:6, Delta 4, 7, 10, 13, 16, 19) (reversible)
   Cholesteryl Docosahexanoate, Cholesterol-Ester (22:6, Delta 4,7,10,13,16,19) [boundary] -> Cholesteryl Docosahexanoate, Cholesterol-Ester (22:6, Delta 4,7,10,13,16,19) [extracellular]

845. Exchange of 11-Cis-Eicosenoate
   cis-gondoic acid [extracellular] -> cis-gondoic acid [boundary]

846. Exchange of 11-Cis-Eicosenoate (reversible)
   cis-gondoic acid [boundary] -> cis-gondoic acid [extracellular]

847. Exchange of Laurate
   lauric acid [extracellular] -> lauric acid [boundary]

848. Exchange of Laurate (reversible)
   lauric acid [boundary] -> lauric acid [extracellular]

849. Exchange of Tetradecenoate (N-C14:1)
   (9E)-tetradecenoic acid [extracellular] -> (9E)-tetradecenoic acid [boundary]

850. Exchange of Tetradecenoate (N-C14:1) (reversible)
   (9E)-tetradecenoic acid [boundary] -> (9E)-tetradecenoic acid [extracellular]

851. Exchange of Hippurate (Benzoylglycinate)
   hippurate [extracellular] -> hippurate [boundary]

852. Exchange of Hippurate (Benzoylglycinate)  (reversible)
   hippurate [boundary] -> hippurate [extracellular]

853. P-Cresol Exchange
   P-Cresol [extracellular] -> P-Cresol [boundary]

854. P-Cresol Exchange (reversible)
   P-Cresol [boundary] -> P-Cresol [extracellular]

855. Exchange of Sphingomyelin
   SM pool [extracellular] -> SM pool [boundary]

856. Exchange of Sphingomyelin (reversible)
   SM pool [boundary] -> SM pool [extracellular]

857. Exchange of N-Acetylgalactosamine
   N-acetylgalactosamine [extracellular] -> N-acetylgalactosamine [boundary]

858. Exchange of N-Acetylgalactosamine  (reversible)
   N-acetylgalactosamine [boundary] -> N-acetylgalactosamine [extracellular]

859. Exchange of N-Acetylneuraminate
   N-acetylneuraminate [extracellular] -> N-acetylneuraminate [boundary]

860. Exchange of N-Acetylneuraminate  (reversible)
   N-acetylneuraminate [boundary] -> N-acetylneuraminate [extracellular]

861. Exchange of Phosphorylase-Limit Dextrin
   glycogenin G4G4 [extracellular] -> glycogenin G4G4 [boundary]

862. Exchange of Phosphorylase-Limit Dextrin (reversible)
   glycogenin G4G4 [boundary] -> glycogenin G4G4 [extracellular]

863. Exchange of 3Alpha, 7Alpha-Dihydroxy-5Beta-Cholestanate
   3alpha,7alpha-dihydroxy-5beta-cholestanate [extracellular] -> 3alpha,7alpha-dihydroxy-5beta-cholestanate [boundary]

864. Exchange of 3Alpha, 7Alpha-Dihydroxy-5Beta-Cholestanate (reversible)
   3alpha,7alpha-dihydroxy-5beta-cholestanate [boundary] -> 3alpha,7alpha-dihydroxy-5beta-cholestanate [extracellular]

865. Exchange of 3Alpha, 7Alpha, 12Alpha-Trihydroxy-5Beta-Cholestanoate
   3alpha,7alpha,12alpha-trihydroxy-5beta-cholestanate [extracellular] -> 3alpha,7alpha,12alpha-trihydroxy-5beta-cholestanate [boundary]

866. Exchange of 3Alpha, 7Alpha, 12Alpha-Trihydroxy-5Beta-Cholestanoate (reversible)
   3alpha,7alpha,12alpha-trihydroxy-5beta-cholestanate [boundary] -> 3alpha,7alpha,12alpha-trihydroxy-5beta-cholestanate [extracellular]

867. Exchange of 5Beta-Cholestane-3Alpha, 7Alpha, 26-Triol
   5beta-cholestane-3alpha,7alpha,26-triol [extracellular] -> 5beta-cholestane-3alpha,7alpha,26-triol [boundary]

868. Exchange of 5Beta-Cholestane-3Alpha, 7Alpha, 26-Triol (reversible)
   5beta-cholestane-3alpha,7alpha,26-triol [boundary] -> 5beta-cholestane-3alpha,7alpha,26-triol [extracellular]

869. Exchange of 7Alpha-Hydroxycholest-4-En-3-One
   7alpha-hydroxycholest-4-en-3-one [extracellular] -> 7alpha-hydroxycholest-4-en-3-one [boundary]

870. Exchange of 7Alpha-Hydroxycholest-4-En-3-One (reversible)
   7alpha-hydroxycholest-4-en-3-one [boundary] -> 7alpha-hydroxycholest-4-en-3-one [extracellular]

871. Exchange of 7Alpha, 12Alpha-Dihydroxycholest-4-En-3-One
   7alpha,12alpha-dihydroxycholest-4-en-3-one [extracellular] -> 7alpha,12alpha-dihydroxycholest-4-en-3-one [boundary]

872. Exchange of 7Alpha, 12Alpha-Dihydroxycholest-4-En-3-One (reversible)
   7alpha,12alpha-dihydroxycholest-4-en-3-one [boundary] -> 7alpha,12alpha-dihydroxycholest-4-en-3-one [extracellular]

873. Exchange of 7-Ketolithocholate
   7-Ketolithocholate [extracellular] -> 7-Ketolithocholate [boundary]

874. Exchange of 7-Ketolithocholate (reversible)
   7-Ketolithocholate [boundary] -> 7-Ketolithocholate [extracellular]

875. Exchange of 2-Oxobutanoate
   2-oxobutyrate [extracellular] -> 2-oxobutyrate [boundary]

876. Exchange of 2-Oxobutanoate (reversible)
   2-oxobutyrate [boundary] -> 2-oxobutyrate [extracellular]

877. Exchange of 1, 4-Butanediammonium
   putrescine [extracellular] -> putrescine [boundary]

878. Exchange of 1, 4-Butanediammonium (reversible)
   putrescine [boundary] -> putrescine [extracellular]

879. Exchange of Spermidine
   spermidine [extracellular] -> spermidine [boundary]

880. Exchange of Spermidine (reversible)
   spermidine [boundary] -> spermidine [extracellular]

881. Exchange of Phenylpyruvate
   phenylpyruvate [extracellular] -> phenylpyruvate [boundary]

882. Exchange of Phenylpyruvate (reversible)
   phenylpyruvate [boundary] -> phenylpyruvate [extracellular]

883. Exchange of Tyramine
   tyramine [extracellular] -> tyramine [boundary]

884. Exchange of Tyramine (reversible)
   tyramine [boundary] -> tyramine [extracellular]

885. 2-Hydroxyphenylacetate
   2-hydroxyphenylacetate [extracellular] -> 2-hydroxyphenylacetate [boundary]

886. 2-Hydroxyphenylacetate (reversible)
   2-hydroxyphenylacetate [boundary] -> 2-hydroxyphenylacetate [extracellular]

887. Exchange of Succinic Semialdehyde
   succinate semialdehyde [extracellular] -> succinate semialdehyde [boundary]

888. Exchange of Succinic Semialdehyde (reversible)
   succinate semialdehyde [boundary] -> succinate semialdehyde [extracellular]

889. Exchange of 13-Cis-Retinoate
   13-cis-retinoate [extracellular] -> 13-cis-retinoate [boundary]

890. Exchange of 13-Cis-Retinoate (reversible)
   13-cis-retinoate [boundary] -> 13-cis-retinoate [extracellular]

891. Exchange of 18R-Hydroxy-5Z,8Z,11Z,14Z,16E-Eicosapentaenoic Acid
   (18R)-HEPE [extracellular] -> (18R)-HEPE [boundary]

892. Exchange of 18R-Hydroxy-5Z,8Z,11Z,14Z,16E-Eicosapentaenoic Acid (reversible)
   (18R)-HEPE [boundary] -> (18R)-HEPE [extracellular]

893. Exchange of (+-)-5-Hydroxy-6E,8Z,11Z,14Z,17Z-Eicosapentaenoic Acid
   5(S)-HEPE [extracellular] -> 5(S)-HEPE [boundary]

894. Exchange of (+-)-5-Hydroxy-6E,8Z,11Z,14Z,17Z-Eicosapentaenoic Acid (reversible)
   5(S)-HEPE [boundary] -> 5(S)-HEPE [extracellular]

895. Exchange of 5,15-Dihydroxyeicosatetraenoic Acid
   5,15-DiHETE [extracellular] -> 5,15-DiHETE [boundary]

896. Exchange of 5,15-Dihydroxyeicosatetraenoic Acid (reversible)
   5,15-DiHETE [boundary] -> 5,15-DiHETE [extracellular]

897. Exchange of 15-Deoxy-Prostaglandin J2
   15-deoxy-prostaglandin J2 [extracellular] -> 15-deoxy-prostaglandin J2 [boundary]

898. Exchange of 15-Deoxy-Prostaglandin J2 (reversible)
   15-deoxy-prostaglandin J2 [boundary] -> 15-deoxy-prostaglandin J2 [extracellular]

899. Exchange of 11-Dehydrothromboxane B2
   11-dehydro-thromboxane B2 [extracellular] -> 11-dehydro-thromboxane B2 [boundary]

900. Exchange of 11-Dehydrothromboxane B2 (reversible)
   11-dehydro-thromboxane B2 [boundary] -> 11-dehydro-thromboxane B2 [extracellular]

901. Exchange of Tryptamine
   tryptamine [extracellular] -> tryptamine [boundary]

902. Exchange of Tryptamine (reversible)
   tryptamine [boundary] -> tryptamine [extracellular]

903. Exchange of N-Methylsalsolinol
   N-methylsalsolinol [extracellular] -> N-methylsalsolinol [boundary]

904. Exchange of N-Methylsalsolinol (reversible)
   N-methylsalsolinol [boundary] -> N-methylsalsolinol [extracellular]

905. Exchange of N(Tele)-Methylhistaminium
   N-methylhistamine [extracellular] -> N-methylhistamine [boundary]

906. Exchange of N(Tele)-Methylhistaminium (reversible)
   N-methylhistamine [boundary] -> N-methylhistamine [extracellular]

907. Exchange of Trimethylenediaminium
   1,3-diaminopropane [extracellular] -> 1,3-diaminopropane [boundary]

908. Exchange of Trimethylenediaminium (reversible)
   1,3-diaminopropane [boundary] -> 1,3-diaminopropane [extracellular]

909. Exchange of Sphingosine
   sphingosine [extracellular] -> sphingosine [boundary]

910. Exchange of Sphingosine (reversible)
   sphingosine [boundary] -> sphingosine [extracellular]

911. Exchange of Trans-Hexadec-2-Enoyl Carnitine
   hexadecenoylcarnitine(9) [extracellular] -> hexadecenoylcarnitine(9) [boundary]

912. Exchange of Trans-Hexadec-2-Enoyl Carnitine (reversible)
   hexadecenoylcarnitine(9) [boundary] -> hexadecenoylcarnitine(9) [extracellular]

913. Exchange of 5,10-Methylenetetrahydrofolate
   5,10-methylene-THF [extracellular] -> 5,10-methylene-THF [boundary]

914. Exchange of 5,10-Methylenetetrahydrofolate (reversible)
   5,10-methylene-THF [boundary] -> 5,10-methylene-THF [extracellular]

915. Exchange of Protoporphyrin
   protoporphyrin [extracellular] -> protoporphyrin [boundary]

916. Exchange of Protoporphyrin (reversible)
   protoporphyrin [boundary] -> protoporphyrin [extracellular]

917. Exchange of Quinonoid Dihydrobiopterin
   quinonoid dihydrobiopterin [extracellular] -> quinonoid dihydrobiopterin [boundary]

918. Exchange of Quinonoid Dihydrobiopterin (reversible)
   quinonoid dihydrobiopterin [boundary] -> quinonoid dihydrobiopterin [extracellular]

919. Exchange of Selenomethionine
   selenomethionine [extracellular] -> selenomethionine [boundary]

920. Exchange of Selenomethionine (reversible)
   selenomethionine [boundary] -> selenomethionine [extracellular]

921. Exchange of N(1)-Acetylspermidine
   N1-acetylspermidine [extracellular] -> N1-acetylspermidine [boundary]

922. Exchange of N(1)-Acetylspermidine (reversible)
   N1-acetylspermidine [boundary] -> N1-acetylspermidine [extracellular]

923. Exchange of Calcitriol
   calcitriol [extracellular] -> calcitriol [boundary]

924. Exchange of Calcitriol (reversible)
   calcitriol [boundary] -> calcitriol [extracellular]

925. Exchange of Cocaine
   cocaine [extracellular] -> cocaine [boundary]

926. Exchange of Cocaine (reversible)
   cocaine [boundary] -> cocaine [extracellular]

927. Exchange of Dopamine 4-O-Glucuronide
   Dopamine-4-O-Glucuronide [extracellular] -> Dopamine-4-O-Glucuronide [boundary]

928. Exchange of Dopamine 4-O-Glucuronide  (reversible)
   Dopamine-4-O-Glucuronide [boundary] -> Dopamine-4-O-Glucuronide [extracellular]

929. Exchange of Dopamine 3-O-Glucuronide
   Dopamine-3-O-Glucuronide [extracellular] -> Dopamine-3-O-Glucuronide [boundary]

930. Exchange of Dopamine 3-O-Glucuronide  (reversible)
   Dopamine-3-O-Glucuronide [boundary] -> Dopamine-3-O-Glucuronide [extracellular]

931. Exchange of 5-S-Glutathionyl-Dopamine
   5-S-glutathionyl-dopamine [extracellular] -> 5-S-glutathionyl-dopamine [boundary]

932. Exchange of 5-S-Glutathionyl-Dopamine  (reversible)
   5-S-glutathionyl-dopamine [boundary] -> 5-S-glutathionyl-dopamine [extracellular]

933. Exchange/Demand Reaction
   GD3 [extracellular] -> GD3 [boundary]

934. Exchange/Demand Reaction (reversible)
   GD3 [boundary] -> GD3 [extracellular]

Subsystem: Exchange/demand reactions